Biosynthesis of ansamycins in Pseudomonas syringae pv. tomato (strain DC3000)
Subsystem of Path2Models BMID000000140383, a genome-scale metabolic model of Pseudomonas syringae pv. tomato (strain DC3000). It holds 1 reaction and 3 genes.
The model assigns no subsystems; reactions are grouped by the KEGG pathway of their KEGG reaction, so a group may be only a fragment of its pathway. Arrows are two-way because the pipeline did not curate directions.

reaction | equation | compartment | EC | gene rule | PMID
MNXR60191_i: sedoheptulose-7-phosphate:D-glyceraldehyde-3-phosphate glycolaldehydetransferase | sedoheptulose 7-phosphate(2-) + 1-deoxy-1-imino-D-erythrose 4-phosphate <-> 3-amino-3-deoxy-D-fructose 6-phosphate + D-ribose 5-phosphate | intracellular | 2.2.1.-, 2.2.1.1 | tkt or PSPTO_RS12485 or PSPTO_RS12490 | -

Genes: tkt, PSPTO_RS12485, PSPTO_RS12490